Cardiolipin Biosynthesis CL(13:0/14:0/i-14:0/i-22:0) (SMP0666436)

Organism: Rattus norvegicus
Category: Metabolite Pathway / Metabolic
Propagated by homology from SMP0225748

Summary:
Cardiolipin (CL) is an important component of the inner mitochondrial membrane where it constitutes about 20% of the total lipid composition. It is essential for the optimal function of numerous enzymes that are involved in mitochondrial energy metabolism (Wikipedia). Cardiolipin biosynthesis occurs mainly in the mitochondria, but there also exists an alternative synthesis route for CDP-diacylglycerol that takes place in the endoplasmic reticulum. This second route may supplement this pathway. All membrane-localized enzymes are coloured dark green in the image. First, dihydroxyacetone phosphate (or glycerone phosphate) from glycolysis is used by the cytosolic enzyme glycerol-3-phosphate dehydrogenase [NAD(+)] to synthesize sn-glycerol 3-phosphate. Second, the mitochondrial outer membrane enzyme glycerol-3-phosphate acyltransferase esterifies an acyl-group to the sn-1 position of sn-glycerol 3-phosphate to form 1-acyl-sn-glycerol 3-phosphate (lysophosphatidic acid or LPA). Third, the enzyme 1-acyl-sn-glycerol-3-phosphate acyltransferase converts LPA into phosphatidic acid (PA or 1,2-diacyl-sn-glycerol 3-phosphate) by esterifying an acyl-group to the sn-2 position of the glycerol backbone. PA is then transferred to the inner mitochondrial membrane to continue cardiolipin synthesis. Fourth, magnesium-dependent phosphatidate cytidylyltransferase catalyzes the conversion of PA into CDP-diacylglycerol. Fifth, CDP-diacylglycerol--glycerol-3-phosphate 3-phosphatidyltransferase synthesizes phosphatidylglycerophosphate (PGP). Sixth, phosphatidylglycerophosphatase and protein-tyrosine phosphatase dephosphorylates PGP to form phosphatidylglycerol (PG). Last, cardiolipin synthase catalyzes the synthesis of cardiolipin by transferring a phosphatidyl group from a second CDP-diacylglycerol to PG. It requires a divalent metal cation cofactor.

References:
PMID 15057822, PMID 22673903, PMID 15489334, PMID 15632090